FATTY ACID OXIDATION in an organism or community that the file does not name (part 1 of 3)
Subsystem of model_iCHO2291 (LewisLabUCSD/iCHO3K), a genome-scale metabolic model of an organism or community that the file does not name. It holds 495 reactions and 48 genes.

- H2O + Adipoyl-CoA; 5-Carboxypentanoyl-CoA => H+ + CoA + adipic acid; hexane-1,6-dioic acid in the peroxisome. thioesterification of adipoyl coA for release into cytosol (EC 3.1.2.20), no gene assigned.
- H2O + NAD(1-) + Pristanal c => 2 H+ + NADH(2-) + pristanate in the cytosol. aldehyde dehydrogenase (pristanal, NAD) (EC 1.2.1.3), encoded by 100757658.
- H2O + formyl-CoA(4-) => H+ + CoA + Formate in the cytosol. formyl coa hydrolase (EC 3.1.2.10), no gene assigned.
- NAD(1-) + Formate => NADH(2-) + CO2 in the cytosol. formate dehydrogenase (EC 1.2.1.2), encoded by 100762089.
- cholesterol + Phosphatidylcholine => cholesterol ester + lysophosphatidylcholine in the extracellular space. Lecithin-cholesterol acyltransferase (EC 2.3.1.43), encoded by 100751451.
- O2 + 2-Oxoglutarate + phytanoyl-CoA(4-) => CO2 + Succinate + 2-hydroxyphytanoyl-CoA(4-) in the peroxisome. Phytanoyl-CoA dioxygenase, peroxisomal (EC 1.14.11.18), encoded by 100774732.
- H2O + NADP(-3) + 2-hydroxyphytanoyl-CoA(4-) => 2 H+ + formyl-CoA(4-) + NADPH(-4) + pristanate in the peroxisome. fatty acid alpha oxidation(2-Hydroxyphytanoyl-CoA)(nadp)x (EC 1.14.11.18), encoded by 100757658 or 100767514. PMID 11356164, 8144536.
- H+ + NADPH(-4) + c102_2Z_4Zcoa <=> NADP(-3) + c101_3Zcoa in the peroxisome. 2,4 Dienoyl-CoA reductase (n-6,C10:1) (EC 1.3.1.34), encoded by 100759323 or 100757202.
- trans-Dec-2-enoyl-CoA(4-) <=> c101_3Zcoa in the peroxisome. Dodecenoyl-CoA isomerase (n-6,C10:1) (EC 5.3.3.8), encoded by 100763456 or 100754698.
- H+ + NADPH(-4) + c164_2Z_4Z_7Z_10Zcoa <=> NADP(-3) + c163_3Z_7Z_10Zcoa in the peroxisome. 2,4 Dienoyl-CoA reductase (n-6,C16:3) (EC 1.3.1.34), encoded by 100759323 or 100757202.
- c163_2Z_7Z_10Zcoa <=> c163_3Z_7Z_10Zcoa in the peroxisome. Dodecenoyl-CoA isomerase (n-6,C16:3) (EC 5.3.3.8), encoded by 100763456 or 100754698.
- H+ + NADPH(-4) + c103_2Z_4Z_7Zcoa <=> NADP(-3) + c102_3Z_7Zcoa in the peroxisome. 2,4 Dienoyl-CoA reductase (n-3,C10:2) (EC 1.3.1.34), encoded by 100759323 or 100757202.
- c102_2Z_7Zcoa <=> c102_3Z_7Zcoa in the peroxisome. Dodecenoyl-CoA isomerase (n-3,C10:2) (EC 5.3.3.8), encoded by 100763456 or 100754698.
- H+ + NADPH(-4) + c165_2Z_4Z_7Z_10Z_13Zcoa <=> NADP(-3) + c164_3Z_7Z_10Z_13Zcoa in the peroxisome. 2,4 Dienoyl-CoA reductase (n-3,C16:4) (EC 1.3.1.34), encoded by 100759323 or 100757202.
- c164_2Z_7Z_10Z_13Zcoa <=> c164_3Z_7Z_10Z_13Zcoa in the peroxisome. Dodecenoyl-CoA isomerase (n-3,C16:4) (EC 5.3.3.8), encoded by 100763456 or 100754698.
- H+ + NADPH(-4) + c226_2Z_4Z_7Z_10Z_13Z_16Zcoa <=> NADP(-3) + c225_3Z_7Z_10Z_13Z_16Zcoa in the peroxisome. 2,4 Dienoyl-CoA reductase (n-3,C22:5) (EC 1.3.1.34), encoded by 100759323 or 100757202.
- t2ttcsecoa <=> c225_3Z_7Z_10Z_13Z_16Zcoa in the peroxisome. Dodecenoyl-CoA isomerase (n-3,C22:5) (EC 5.3.3.8), encoded by 100763456 or 100754698.
- NAD(1-) + H2O + Pristanal c <=> 2 H+ + NADH(2-) + pristanate in the peroxisome. aldehyde dehydrogenase (pristanal, NAD), no gene assigned.
- NAD(1-) + H2O + 2-hydroxyphytanoyl-CoA(4-) => 2 H+ + NADH(2-) + formyl-CoA(4-) + pristanate in the peroxisome. fatty acid alpha oxidation(2-Hydroxyphytanoyl-CoA)(nad)x (EC 1.14.11.18), encoded by 100757658 or 100767514. PMID 11591435.
- H2O + Suberyl-CoA; octadioyl-CoA => H+ + CoA + suberic acid in the peroxisome. thioesterification of suberyl coa for release into cytosol (EC 3.1.2.27), no gene assigned.
- H2O + sebacoylcoa => H+ + CoA + sebacicacid in the peroxisome. thioesterification of sebacoylcoa for release into cytosol (EC 3.1.2.27), no gene assigned.
- H2O + Succinyl-CoA => H+ + CoA + Succinate in the peroxisome. thioesterification of succinyl coa for release into cytosol (EC 3.1.2.27), encoded by 100773433.
- O2 + Hexacosanoyl-CoA (n-C26:0CoA) => Hydrogen peroxide + hex2coa in the peroxisome. acyl-CoA oxidase (n-C26:0) (EC 1.3.3.6), encoded by 100689199.
- H2O + hex2coa <=> 3hhexcoa in the peroxisome. 3-hydroxyacyl-CoA dehydratase (n-C26:0) (EC 4.2.1.17), encoded by 103161104 or 100754698.
- NAD(1-) + 3hhexcoa => H+ + NADH(2-) + 3ohexcoa in the peroxisome. 3-hydroxyacyl-CoA dehydrogenase (n-C26:0) (EC 1.1.1.35), encoded by 103161104 or 100754698.
- CoA + 3ohexcoa => Acetyl-CoA + Lignocericyl coenzyme A in the peroxisome. acetyl-CoA C-acyltransferase (n-C26:0) (EC 2.3.1.16), encoded by (100754813) or (100753943).
- O2 + Lignocericyl coenzyme A => Hydrogen peroxide + (2E)-tetracosenoyl-CoA in the peroxisome. acyl-CoA oxidase (n-C24:0) (EC 1.3.3.6), encoded by 100689199.
- H2O + (2E)-tetracosenoyl-CoA <=> 3-hydroxytetracosanoyl-CoA in the peroxisome. 3-hydroxyacyl-CoA dehydratase (n-C24:0) (EC 4.2.1.17), encoded by 103161104 or 100754698.
- NAD(1-) + 3-hydroxytetracosanoyl-CoA => H+ + NADH(2-) + 3-oxo-tetracosanoyl-CoA in the peroxisome. 3-hydroxyacyl-CoA dehydrogenase (n-C24:0) (EC 1.1.1.35), encoded by 103161104 or 100754698.
- CoA + 3-oxo-tetracosanoyl-CoA => Acetyl-CoA + docosanoyl-CoA in the peroxisome. acetyl-CoA C-acyltransferase (n-C24:0) (EC 2.3.1.16), encoded by (100754813) or (100753943).
- O2 + docosanoyl-CoA => Hydrogen peroxide + tdc2ecoa in the peroxisome. acyl-CoA oxidase (n-C22:0) (EC 1.3.3.6), encoded by 100689199.
- H2O + tdc2ecoa <=> 3hdscoa in the peroxisome. 3-hydroxyacyl-CoA dehydratase (n-C22:0) (EC 4.2.1.17), encoded by 103161104 or 100754698.
- NAD(1-) + 3hdscoa => H+ + NADH(2-) + 3odscoa in the peroxisome. 3-hydroxyacyl-CoA dehydrogenase (n-C22:0) (EC 1.1.1.35), encoded by 103161104 or 100754698.
- CoA + 3odscoa => Acetyl-CoA + arachidyl coenzyme A in the peroxisome. acetyl-CoA C-acyltransferase (n-C22:0) (EC 2.3.1.16), encoded by (100754813) or (100753943).
- O2 + arachidyl coenzyme A => Hydrogen peroxide + (2E)-eicosenoyl-CoA in the peroxisome. acyl-CoA oxidase (n-C20:0) (EC 1.3.3.6), encoded by 100689199.
- H2O + (2E)-eicosenoyl-CoA <=> 3-hydroxyeicosanoyl-CoA in the peroxisome. 3-hydroxyacyl-CoA dehydratase (n-C20:0) (EC 4.2.1.17), encoded by 103161104 or 100754698.
- NAD(1-) + 3-hydroxyeicosanoyl-CoA => H+ + NADH(2-) + 3-oxo-eicosanoyl-CoA in the peroxisome. 3-hydroxyacyl-CoA dehydrogenase (n-C20:0) (EC 1.1.1.35), encoded by 103161104 or 100754698.
- CoA + 3-oxo-eicosanoyl-CoA => Acetyl-CoA + Stearoyl-CoA (n-C18:0CoA) in the peroxisome. acetyl-CoA C-acyltransferase (n-C20:0) (EC 2.3.1.16), encoded by (100754813) or (100753943).
- O2 + Stearoyl-CoA (n-C18:0CoA) => Hydrogen peroxide + Trans-Octadec-2-enoyl-CoA in the peroxisome. acyl-CoA oxidase (n-C18:0) (EC 1.3.3.6), encoded by 100689199.
- H2O + Trans-Octadec-2-enoyl-CoA <=> (S)-3-Hydroxyoctadecanoyl-CoA in the peroxisome. 3-hydroxyacyl-CoA dehydratase (n-C18:0) (EC 4.2.1.17), encoded by 103161104 or 100754698.
- NAD(1-) + (S)-3-Hydroxyoctadecanoyl-CoA => H+ + NADH(2-) + 3oodcoa in the peroxisome. 3-hydroxyacyl-CoA dehydrogenase (n-C18:0) (EC 1.1.1.35), encoded by 103161104 or 100754698.
- CoA + 3oodcoa => Acetyl-CoA + Palmitoyl-CoA (n-C16:0CoA) in the peroxisome. acetyl-CoA C-acyltransferase (n-C18:0) (EC 2.3.1.16), encoded by (100754813) or (100753943).
- O2 + Palmitoyl-CoA (n-C16:0CoA) => Hydrogen peroxide + (E)-hexadec-2-enoyl-CoA(4-) in the peroxisome. acyl-CoA oxidase (n-C16:0) (EC 1.3.3.6), encoded by 100689199.
- H2O + (E)-hexadec-2-enoyl-CoA(4-) <=> (S)-3-Hydroxyhexadecanoyl-CoA in the peroxisome. 3-hydroxyacyl-CoA dehydratase (n-C16:0) (EC 4.2.1.17), encoded by 103161104 or 100754698.
- NAD(1-) + (S)-3-Hydroxyhexadecanoyl-CoA => H+ + NADH(2-) + 3-oxopalmitoyl-CoA(4-) in the peroxisome. 3-hydroxyacyl-CoA dehydrogenase (n-C16:0) (EC 1.1.1.35), encoded by 103161104 or 100754698.
- CoA + 3-oxopalmitoyl-CoA(4-) => Acetyl-CoA + Tetradecanoyl-CoA (n-C14:0CoA) in the peroxisome. acetyl-CoA C-acyltransferase (n-C16:0) (EC 2.3.1.16), encoded by (100754813) or (100753943).
- O2 + Tetradecanoyl-CoA (n-C14:0CoA) => Hydrogen peroxide + Trans-Tetradec-2-enoyl-CoA in the peroxisome. acyl-CoA oxidase (n-C14:0) (EC 1.3.3.6), encoded by 100689199.
- H2O + Trans-Tetradec-2-enoyl-CoA <=> (S)-3-Hydroxytetradecanoyl-CoA in the peroxisome. 3-hydroxyacyl-CoA dehydratase (n-C14:0) (EC 4.2.1.17), encoded by 103161104 or 100754698.
- NAD(1-) + (S)-3-Hydroxytetradecanoyl-CoA => H+ + NADH(2-) + 3-oxotetradecanoyl-CoA(4-) in the peroxisome. 3-hydroxyacyl-CoA dehydrogenase (n-C14:0) (EC 1.1.1.35), encoded by 103161104 or 100754698.
- CoA + 3-oxotetradecanoyl-CoA(4-) => Acetyl-CoA + Dodecanoyl-CoA (n-C12:0CoA) in the peroxisome. acetyl-CoA C-acyltransferase (n-C14:0) (EC 2.3.1.16), encoded by (100754813) or (100753943).
- O2 + Dodecanoyl-CoA (n-C12:0CoA) => Hydrogen peroxide + Trans-Dodec-2-enoyl-CoA in the peroxisome. acyl-CoA oxidase (n-C12:0) (EC 1.3.3.6), encoded by 100689199.
- H2O + Trans-Dodec-2-enoyl-CoA <=> (S)-3-Hydroxydodecanoyl-CoA in the peroxisome. 3-hydroxyacyl-CoA dehydratase (n-C12:0) (EC 4.2.1.17), encoded by 103161104 or 100754698.
- NAD(1-) + (S)-3-Hydroxydodecanoyl-CoA => H+ + NADH(2-) + 3-Oxododecanoyl-CoA(4-) in the peroxisome. 3-hydroxyacyl-CoA dehydrogenase (n-C12:0) (EC 1.1.1.35), encoded by 103161104 or 100754698.
- CoA + 3-Oxododecanoyl-CoA(4-) => Acetyl-CoA + Decanoyl-CoA (n-C10:0CoA) in the peroxisome. acetyl-CoA C-acyltransferase (n-C12:0) (EC 2.3.1.16), encoded by (100754813) or (100753943).
- O2 + Decanoyl-CoA (n-C10:0CoA) => Hydrogen peroxide + trans-Dec-2-enoyl-CoA(4-) in the peroxisome. acyl-CoA oxidase (n-C10:0) (EC 1.3.3.6), encoded by 100689199.
- H2O + trans-Dec-2-enoyl-CoA(4-) <=> (S)-3-hydroxydecanoyl-CoA(4-) in the peroxisome. 3-hydroxyacyl-CoA dehydratase (n-C10:0) (EC 4.2.1.17), encoded by 103161104 or 100754698.
- NAD(1-) + (S)-3-hydroxydecanoyl-CoA(4-) => H+ + NADH(2-) + 3-oxodecanoyl-CoA(4-) in the peroxisome. 3-hydroxyacyl-CoA dehydrogenase (n-C10:0) (EC 1.1.1.35), encoded by 103161104 or 100754698.
- CoA + 3-oxodecanoyl-CoA(4-) => Acetyl-CoA + Octanoyl-CoA (n-C8:0CoA) in the peroxisome. acetyl-CoA C-acyltransferase (n-C10:0) (EC 2.3.1.16), encoded by (100754813) or (100753943).
- O2 + Octanoyl-CoA (n-C8:0CoA) => Hydrogen peroxide + Trans-Oct-2-enoyl-CoA in the peroxisome. acyl-CoA oxidase (n-C8:0) (EC 1.3.3.6), encoded by 100689199.
- H2O + Trans-Oct-2-enoyl-CoA <=> (S)-3-Hydroxyoctanoyl-CoA in the peroxisome. 3-hydroxyacyl-CoA dehydratase (n-C8:0) (EC 4.2.1.17), encoded by 103161104 or 100754698.
- NAD(1-) + (S)-3-Hydroxyoctanoyl-CoA => H+ + NADH(2-) + 3-Oxooctanoyl-CoA in the peroxisome. 3-hydroxyacyl-CoA dehydrogenase (n-C8:0) (EC 1.1.1.35), encoded by 103161104 or 100754698.
- CoA + 3-Oxooctanoyl-CoA => Acetyl-CoA + Hexanoyl-CoA (n-C6:0CoA) in the peroxisome. acetyl-CoA C-acyltransferase (n-C8:0) (EC 2.3.1.16), encoded by (100754813) or (100753943).
- O2 + Hexanoyl-CoA (n-C6:0CoA) => Hydrogen peroxide + Trans-Hex-2-enoyl-CoA in the peroxisome. acyl-CoA oxidase (n-C6:0) (EC 1.3.3.6), encoded by 100689199.
- H2O + Trans-Hex-2-enoyl-CoA <=> (S)-3-Hydroxyhexanoyl-CoA in the peroxisome. 3-hydroxyacyl-CoA dehydratase (n-C6:0) (EC 4.2.1.17), encoded by 103161104 or 100754698.
- NAD(1-) + (S)-3-Hydroxyhexanoyl-CoA => H+ + NADH(2-) + 3-Oxohexanoyl-CoA in the peroxisome. 3-hydroxyacyl-CoA dehydrogenase (n-C6:0) (EC 1.1.1.35), encoded by 103161104 or 100754698.
- CoA + 3-Oxohexanoyl-CoA => Acetyl-CoA + Butanoyl-CoA in the peroxisome. acetyl-CoA C-acyltransferase (n-C6:0) (EC 2.3.1.16), encoded by (100754813) or (100753943).
- O2 + Butanoyl-CoA => Hydrogen peroxide + Crotonoyl-CoA(4-); (E)-but-2-enoyl-CoA in the peroxisome. Butanoyl-CoA:oxygen 2-oxidoreductase (EC 1.3.3.6), encoded by 100689199.
- Trans-Hex-2-enoyl-CoA <=> C6:1 fatty acyl-coa, derived from C18:3 in the peroxisome. Dodecenoyl-CoA isomerase (n-3,C8:1) (EC 5.3.3.8), encoded by 100763456 or 100754698.
- H2O + Octanoyl-CoA (n-C8:0CoA) => H+ + CoA + octanoate (n-C8:0) in the peroxisome. peroxisomal acyl-CoA thioesterase (C8:0) (EC 3.1.2.20), encoded by 100769525.
- H2O + Decanoyl-CoA (n-C10:0CoA) => H+ + CoA + Decanoate (n-C10:0) in the peroxisome. peroxisomal acyl-CoA thioesterase (C10:0) (EC 3.1.2.20), encoded by 100769525.
- Trans-Dodec-2-enoyl-CoA <=> 3-dodecenoyl CoA in the peroxisome. Dodecenoyl-CoA isomerase (n-3,C12:1) (EC 5.3.3.8), encoded by 100763456 or 100754698.
- H2O + Dodecanoyl-CoA (n-C12:0CoA) => H+ + CoA + Dodecanoate (n-C12:0) in the peroxisome. peroxisomal acyl-CoA thioesterase (C12:0) (EC 3.1.2.20), encoded by (100769525) or (100772859) or (100773723) or (100753522) or (100753222) or (100761464).
- H2O + Tetradecanoyl-CoA (n-C14:0CoA) => H+ + CoA + Tetradecanoate (n-C14:0) in the peroxisome. peroxisomal acyl-CoA thioesterase (C14:0) (EC 3.1.2.20), encoded by (100769525) or (100772859) or (100773723) or (100753522) or (100753222) or (100761464).
- H2O + Palmitoyl-CoA (n-C16:0CoA) => H+ + CoA + Hexadecanoate (n-C16:0) in the peroxisome. peroxisomal acyl-CoA thioesterase (C16:0) (EC 3.1.2.20), encoded by (100761464) or (100772859) or (100773723) or (100753522) or (100753222) or (100750408) or (100758494).
- H2O + Trans-Octadec-2-enoyl-CoA => H+ + CoA + Elaidic acid in the peroxisome. peroxisomal acyl-CoA thioesterase (C18:12) (EC 3.1.2.20), encoded by (100761464) or (100772859) or (100773723) or (100753522) or (100753222).
- H2O + Stearoyl-CoA (n-C18:0CoA) => H+ + CoA + octadecanoate (n-C18:0) in the peroxisome. peroxisomal acyl-CoA thioesterase (C18:0) (EC 3.1.2.20), encoded by (100761464) or (100772859) or (100773723) or (100753522) or (100753222).
- H2O + arachidyl coenzyme A => H+ + CoA + arachidate in the peroxisome. peroxisomal acyl-CoA thioesterase (C20:0) (EC 3.1.2.20), encoded by (100761464) or (100772859) or (100773723) or (100753522) or (100753222) or (100750408).
- H2O + docosanoyl-CoA => H+ + CoA + Behenate, Docosanoate in the peroxisome. peroxisomal acyl-CoA thioesterase (C22:0) (EC 3.1.2.20), encoded by (100761464) or (100772859) or (100773723) or (100753522) or (100753222).
- H2O + Lignocericyl coenzyme A => H+ + CoA + Lignocerate; Tetracosanoic acid in the peroxisome. peroxisomal acyl-CoA thioesterase (C24:0) (EC 3.1.2.20), encoded by (100761464) or (100772859) or (100773723) or (100753522) or (100753222).
- H2O + c122_2Z_6Zcoa <=> 3hoc121_6Zcoa in the peroxisome. 3-hydroxyacyl-CoA dehydratase (n-6,C12:2) (EC 4.2.1.17), encoded by 103161104 or 100754698.
- NAD(1-) + 3hoc121_6Zcoa => H+ + NADH(2-) + 3oc121_6Zcoa in the peroxisome. 3-hydroxyacyl-CoA dehydrogenase (n-6,C12:1) (EC 1.1.1.35), encoded by 103161104 or 100754698.
- CoA + 3oc121_6Zcoa => Acetyl-CoA + C10:1 fatty acyl-coa, derived from C18:3 in the peroxisome. acetyl-CoA C-acyltransferase (n-6,C12:1) (EC 2.3.1.16), encoded by (100754813) or (100753943).
- O2 + C10:1 fatty acyl-coa, derived from C18:3 => Hydrogen peroxide + c102_2Z_4Zcoa in the peroxisome. acyl-CoA oxidase (n-6,C10:1) (EC 1.3.3.6), encoded by 100689199.
- c122_2Z_6Zcoa <=> C12:2 fatty acyl-coa, derived from C18:3 in the peroxisome. Dodecenoyl-CoA isomerase (n-6,C14:2) (EC 5.3.3.8), encoded by 100763456 or 100754698.
- H2O + c102_2Z_7Zcoa <=> 3hoc101_7Zcoa in the peroxisome. 3-hydroxyacyl-CoA dehydratase (n-3,C10:2) (EC 4.2.1.17), encoded by 103161104 or 100754698.
- NAD(1-) + 3hoc101_7Zcoa => H+ + NADH(2-) + 3oc101_7Zcoa in the peroxisome. 3-hydroxyacyl-CoA dehydrogenase (n-3,C10:2) (EC 1.1.1.35), encoded by 103161104 or 100754698.
- CoA + 3oc101_7Zcoa => Acetyl-CoA + C8:1 fatty acyl-coa, derived from C18:3 in the peroxisome. acetyl-CoA C-acyltransferase (n-3,C10:2) (EC 2.3.1.16), encoded by (100754813) or (100753943).
- O2 + C8:1 fatty acyl-coa, derived from C18:3 => Hydrogen peroxide + c82_2Z_5Zcoa in the peroxisome. acyl-CoA oxidase (n-3,C8:1) (EC 1.3.3.6), encoded by 100689199.
- H2O + c82_2Z_5Zcoa <=> 3hoc81_5Zcoa in the peroxisome. 3-hydroxyacyl-CoA dehydratase (n-3,C8:1) (EC 4.2.1.17), encoded by 103161104 or 100754698.
- NAD(1-) + 3hoc81_5Zcoa => H+ + NADH(2-) + 3oc81_5Zcoa in the peroxisome. 3-hydroxyacyl-CoA dehydrogenase (n-3,C8:1) (EC 1.1.1.35), encoded by 103161104 or 100754698.
- CoA + 3oc81_5Zcoa => Acetyl-CoA + C6:1 fatty acyl-coa, derived from C18:3 in the peroxisome. acetyl-CoA C-acyltransferase (n-3,C8:1) (EC 2.3.1.16), encoded by (100754813) or (100753943).
- H2O + c123_2Z_6Z_9Zcoa <=> 3hoc122_6Z_9Zcoa in the peroxisome. 3-hydroxyacyl-CoA dehydratase (n-3,C12:3) (EC 4.2.1.17), encoded by 103161104 or 100754698.
- NAD(1-) + 3hoc122_6Z_9Zcoa => H+ + NADH(2-) + 3oc122_6Z_9Zcoa in the peroxisome. 3-hydroxyacyl-CoA dehydrogenase (n-3,C12:3) (EC 1.1.1.35), encoded by 103161104 or 100754698.
- CoA + 3oc122_6Z_9Zcoa => Acetyl-CoA + C10:2 fatty acyl-coa, derived from C18:3 in the peroxisome. acetyl-CoA C-acyltransferase (n-3,C12:3) (EC 2.3.1.16), encoded by (100754813) or (100753943).
- O2 + C10:2 fatty acyl-coa, derived from C18:3 => Hydrogen peroxide + c103_2Z_4Z_7Zcoa in the peroxisome. acyl-CoA oxidase (n-3,C10:2) (EC 1.3.3.6), encoded by 100689199.
- c123_2Z_6Z_9Zcoa <=> C12:3 fatty acyl-coa, derived from C18:3 in the peroxisome. Dodecenoyl-CoA isomerase (n-3,C12:3) (EC 5.3.3.8), encoded by 100763456 or 100754698.
- O2 + nervonyl CoA; (Z)-Tetracos-15-enoyl CoA => Hydrogen peroxide + t2ttcsdecoa in the peroxisome. acyl-CoA oxidase (n-9,C24:1) (EC 1.3.3.6), encoded by 100689199.
- H2O + t2ttcsdecoa <=> 3hottcsecoa in the peroxisome. 3-hydroxyacyl-CoA dehydratase (n-9,C24:1) (EC 4.2.1.17), encoded by 103161104 or 100754698.
- NAD(1-) + 3hottcsecoa => H+ + NADH(2-) + 3ottcsecoa in the peroxisome. 3-hydroxyacyl-CoA dehydrogenase (n-6,C22:4) (EC 1.1.1.35), encoded by 103161104 or 100754698.
- CoA + 3ottcsecoa => Acetyl-CoA + Arachidonoyl-CoA(4-); all-cis-5,8,11,14-eicosatetraenoyl-CoA in the peroxisome. acetyl-CoA C-acyltransferase (n-6,C22:4) (EC 2.3.1.16), encoded by (100754813) or (100753943).
- O2 + Arachidonoyl-CoA(4-); all-cis-5,8,11,14-eicosatetraenoyl-CoA => Hydrogen peroxide + c205_2Z_5Z_8Z_11Z_14Zcoa in the peroxisome. acyl-CoA oxidase (n-6,C20:4) (EC 1.3.3.6), encoded by 100689199.
- H2O + c205_2Z_5Z_8Z_11Z_14Zcoa <=> 3hoc204_5Z_8Z_11Z_14Zcoa in the peroxisome. 3-hydroxyacyl-CoA dehydratase (n-6,C20:4) (EC 4.2.1.17), encoded by 103161104 or 100754698.
- NAD(1-) + 3hoc204_5Z_8Z_11Z_14Zcoa => H+ + NADH(2-) + 3oc204_5Z_8Z_11Z_14Zcoa in the peroxisome. 3-hydroxyacyl-CoA dehydrogenase (n-6,C20:4) (EC 1.1.1.35), encoded by 103161104 or 100754698.
- CoA + 3oc204_5Z_8Z_11Z_14Zcoa => Acetyl-CoA + C18:4 fatty acyl-coa, derived from C22:5 in the peroxisome. acetyl-CoA C-acyltransferase (n-6,C20:4) (EC 2.3.1.16), encoded by (100754813) or (100753943).
- c184_2Z_6Z_9Z_12Zcoa <=> C18:4 fatty acyl-coa, derived from C22:5 in the peroxisome. Dodecenoyl-CoA isomerase (n-3,C18:4) (EC 5.3.3.8), encoded by 100763456 or 100754698.
- H2O + Arachidonoyl-CoA(4-); all-cis-5,8,11,14-eicosatetraenoyl-CoA => H+ + CoA + arachidonate in the peroxisome. peroxisomal acyl-CoA thioesterase (C20:4) (EC 3.1.2.20), encoded by (100761464) or (100772859) or (100773723) or (100753522) or (100753222).
- CoA + 3ottcsecoa => Acetyl-CoA + docosecoa in the peroxisome. acetyl-CoA C-acyltransferase (n-9,C24:1) (EC 2.3.1.16), encoded by (100754813) or (100753943).
- O2 + docosecoa => Hydrogen peroxide + t2dcsdecoa in the peroxisome. acyl-CoA oxidase (n-9,C22:1) (EC 1.3.3.6), encoded by 100689199.
- H2O + t2dcsdecoa <=> 3hodcecoa in the peroxisome. 3-hydroxyacyl-CoA dehydratase (n-9,C22:1) (EC 4.2.1.17), encoded by 103161104 or 100754698.
- NAD(1-) + 3hodcecoa => H+ + NADH(2-) + 3odcecoa in the peroxisome. 3-hydroxyacyl-CoA dehydrogenase (n-9,C22:1) (EC 1.1.1.35), encoded by 103161104 or 100754698.
- CoA + 3odcecoa => Acetyl-CoA + cis-13-Eicosenoyl-CoA in the peroxisome. acetyl-CoA C-acyltransferase (n-9,C22:1) (EC 2.3.1.16), encoded by (100754813) or (100753943).
- O2 + cis-13-Eicosenoyl-CoA => Hydrogen peroxide + t2ececoa in the peroxisome. acyl-CoA oxidase (n-9,C20:1) (EC 1.3.3.6), encoded by 100689199.
- H2O + t2ececoa <=> 3hoececoa in the peroxisome. 3-hydroxyacyl-CoA dehydratase (n-9,C20:1) (EC 4.2.1.17), encoded by 103161104 or 100754698.
- NAD(1-) + 3hoececoa => H+ + NADH(2-) + 3oececoa in the peroxisome. 3-hydroxyacyl-CoA dehydrogenase (n-9,C20:1) (EC 1.1.1.35), encoded by 103161104 or 100754698.
- CoA + 3oececoa => Acetyl-CoA + 9-octadecenoyl-CoA; cis-9-Octadecenoyl-CoA in the peroxisome. acetyl-CoA C-acyltransferase (n-9,C20:1) (EC 2.3.1.16), encoded by (100754813) or (100753943).
- O2 + 9-octadecenoyl-CoA; cis-9-Octadecenoyl-CoA => Hydrogen peroxide + c182_2Z_9Zcoa in the peroxisome. acyl-CoA oxidase (n-9,C18:1) (EC 1.3.3.6), encoded by 100689199.
- H2O + c182_2Z_9Zcoa <=> 3hoc181_9Zcoa in the peroxisome. 3-hydroxyacyl-CoA dehydratase (n-9,C18:1) (EC 4.2.1.17), encoded by 103161104 or 100754698.
- NAD(1-) + 3hoc181_9Zcoa => H+ + NADH(2-) + 3oc181_9Zcoa in the peroxisome. 3-hydroxyacyl-CoA dehydrogenase (n-9,C18:1) (EC 1.1.1.35), encoded by 103161104 or 100754698.
- CoA + 3oc181_9Zcoa => Acetyl-CoA + hxdccoa in the peroxisome. acetyl-CoA C-acyltransferase (n-9,C18:1) (EC 2.3.1.16), encoded by (100754813) or (100753943).
- O2 + hxdccoa => Hydrogen peroxide + c162_2Z_7Zcoa in the peroxisome. acyl-CoA oxidase (n-7,C16:1) (EC 1.3.3.6), encoded by 100689199.
- H2O + c162_2Z_7Zcoa <=> 3hoc161_7Zcoa in the peroxisome. 3-hydroxyacyl-CoA dehydratase (n-7,C16:1) (EC 4.2.1.17), encoded by 103161104 or 100754698.
- NAD(1-) + 3hoc161_7Zcoa => H+ + NADH(2-) + 3oc161_7Zcoa in the peroxisome. 3-hydroxyacyl-CoA dehydrogenase (n-7,C16:1) (EC 1.1.1.35), encoded by 103161104 or 100754698.
- CoA + 3oc161_7Zcoa => Acetyl-CoA + 5-Tetradecenoyl Coenzyme A in the peroxisome. acetyl-CoA C-acyltransferase (n-7,C16:1) (EC 2.3.1.16), encoded by (100754813) or (100753943).
- O2 + 5-Tetradecenoyl Coenzyme A => Hydrogen peroxide + c142_2Z_5Zcoa in the peroxisome. acyl-CoA oxidase (n-5,C14:1) (EC 1.3.3.6), encoded by 100689199.
- H2O + c142_2Z_5Zcoa <=> 3hoc141_5Zcoa in the peroxisome. 3-hydroxyacyl-CoA dehydratase (n-5,C14:1) (EC 4.2.1.17), encoded by 103161104 or 100754698.
- NAD(1-) + 3hoc141_5Zcoa => H+ + NADH(2-) + 3oc141_5Zcoa in the peroxisome. 3-hydroxyacyl-CoA dehydrogenase (n-5,C14:1) (EC 1.1.1.35), encoded by 103161104 or 100754698.
- CoA + 3oc141_5Zcoa => Acetyl-CoA + 3-dodecenoyl CoA in the peroxisome. acetyl-CoA C-acyltransferase (n-5,C14:1) (EC 2.3.1.16), encoded by (100754813) or (100753943).
- H2O + 9-octadecenoyl-CoA; cis-9-Octadecenoyl-CoA => H+ + CoA + Octadecenoate (n-C18:1) in the peroxisome. peroxisomal acyl-CoA thioesterase (C18:1) (EC 3.1.2.20), encoded by (100761464) or (100772859) or (100773723) or (100753522) or (100753222).
- H2O + t2ttcsecoa <=> 3hottcsecoa in the peroxisome. 3-hydroxyacyl-CoA dehydratase (n-6,C22:4) (EC 4.2.1.17), encoded by 103161104 or 100754698.
- NAD(1-) + 3hottcsecoa => H+ + NADH(2-) + 3ottcsecoa in the peroxisome. 3-hydroxyacyl-CoA dehydrogenase (n-9,C24:1) (EC 1.1.1.35), encoded by 103161104 or 100754698.
- FAD + clupanodonyl CoA; all-cis-7,10,13,16,19-docosapentaenoyl-CoA => FADH2 + tdch2ecoa in the peroxisome. acyl-CoA dehydrogenase (n-3,C22:5) (EC 1.3.8.-), encoded by 100689199.
- H2O + tdch2ecoa <=> 3hodpecoa in the peroxisome. 3-hydroxyacyl-CoA dehydratase (n-3,C22:5) (EC 4.2.1.17), encoded by 103161104 or 100754698.
- NAD(1-) + 3hodpecoa => H+ + NADH(2-) + 3odpecoa in the peroxisome. 3-hydroxyacyl-CoA dehydrogenase (n-3,C22:5) (EC 1.1.1.-), encoded by 103161104 or 100754698.
- CoA + 3odpecoa => Acetyl-CoA + Timnodonyl-CoA; cis-eicosa-5,8,11,14,17-pentaenoyl CoA in the peroxisome. acetyl-CoA C-acyltransferase (n-3,C22:5) (EC 2.3.1.16), encoded by (100754813) or (100753943).
- O2 + Timnodonyl-CoA; cis-eicosa-5,8,11,14,17-pentaenoyl CoA => Hydrogen peroxide + c206_2Z_5Z_8Z_11Z_14Z_17Zcoa in the peroxisome. acyl-CoA oxidase (n-3,C20:5) (EC 1.3.3.6), encoded by 100689199.
- H2O + c206_2Z_5Z_8Z_11Z_14Z_17Zcoa <=> 3hoc205_5Z_8Z_11Z_14Z_17Zcoa in the peroxisome. 3-hydroxyacyl-CoA dehydratase (n-3,C20:5) (EC 4.2.1.17), encoded by 103161104 or 100754698.
- NAD(1-) + 3hoc205_5Z_8Z_11Z_14Z_17Zcoa => H+ + NADH(2-) + 3oc205_5Z_8Z_11Z_14Z_17Zcoa in the peroxisome. 3-hydroxyacyl-CoA dehydrogenase (n-3,C20:5) (EC 1.1.1.35), encoded by 103161104 or 100754698.
- CoA + 3oc205_5Z_8Z_11Z_14Z_17Zcoa => Acetyl-CoA + C18:5 fatty acyl-coa, derived from C20:5 in the peroxisome. acetyl-CoA C-acyltransferase (n-3,C20:5) (EC 2.3.1.16), encoded by (100754813) or (100753943).
- c185_2Z_6Z_9Z_12Z_15Zcoa <=> C18:5 fatty acyl-coa, derived from C20:5 in the peroxisome. Dodecenoyl-CoA isomerase (n-3,C18:5) (EC 5.3.3.8), encoded by 100763456 or 100754698.
- O2 + tetracosatetraenoyl coenzyme A => Hydrogen peroxide + t2ttcspecoa in the peroxisome. acyl-CoA oxidase (n-6,C24:4) (EC 1.3.3.6), encoded by 100689199.
- H2O + t2ttcspecoa <=> 3hotctecoa in the peroxisome. 3-hydroxyacyl-CoA dehydratase (n-6,C24:4) (EC 4.2.1.17), encoded by 103161104 or 100754698.
- NAD(1-) + 3hotctecoa => H+ + NADH(2-) + 3ottcttecoa in the peroxisome. 3-hydroxyacyl-CoA dehydrogenase (n-6,C24:4) (EC 1.1.1.35), encoded by 103161104 or 100754698.
- CoA + 3ottcttecoa => Acetyl-CoA + adrenyl CoA; 7Z,10Z,13Z,16Z-docosatetraenoyl CoA in the peroxisome. acetyl-CoA C-acyltransferase (n-6,C24:4) (EC 2.3.1.16), encoded by (100754813) or (100753943).
- O2 + adrenyl CoA; 7Z,10Z,13Z,16Z-docosatetraenoyl CoA => Hydrogen peroxide + t2ttcsecoa in the peroxisome. acyl-CoA oxidase (n-6,C22:4) (EC 1.3.3.6), encoded by 100689199.
- H2O + adrenyl CoA; 7Z,10Z,13Z,16Z-docosatetraenoyl CoA => H+ + CoA + adrenic acid; 7Z,10Z,13Z,16Z-docosatetraenoic acid in the peroxisome. peroxisomal acyl-CoA thioesterase (C22:4) (EC 3.1.2.20), encoded by (100761464) or (100772859) or (100773723) or (100753522) or (100753222).
- O2 + tetracosapentaenoyl coenzyme A, n-6 => Hydrogen peroxide + c246_2Z_6Z_9Z_12Z_15Z_18Zcoa in the peroxisome. acyl-CoA oxidase (n-6,C24:5) (EC 1.3.3.6), encoded by 100689199.
- H2O + c246_2Z_6Z_9Z_12Z_15Z_18Zcoa <=> 3hoc245_6Z_9Z_12Z_15Z_18Zcoa in the peroxisome. 3-hydroxyacyl-CoA dehydratase (n-6,C24:5) (EC 4.2.1.17), encoded by 103161104 or 100754698.
- NAD(1-) + 3hoc245_6Z_9Z_12Z_15Z_18Zcoa => H+ + NADH(2-) + 3oc245_6Z_9Z_12Z_15Z_18Zcoa in the peroxisome. 3-hydroxyacyl-CoA dehydrogenase (n-6,C24:5) (EC 1.1.1.35), encoded by 103161104 or 100754698.
- CoA + 3oc245_6Z_9Z_12Z_15Z_18Zcoa => Acetyl-CoA + docosa-4,7,10,13,16-pentaenoyl coenzyme A in the peroxisome. acetyl-CoA C-acyltransferase (n-6,C24:5) (EC 2.3.1.16), encoded by (100754813) or (100753943).
- O2 + docosa-4,7,10,13,16-pentaenoyl coenzyme A => Hydrogen peroxide + c226_2Z_4Z_7Z_10Z_13Z_16Zcoa in the peroxisome. acyl-CoA oxidase (n-3,C22:5) (EC 1.3.3.6), encoded by 100689199.
- O2 + Tetracosahexaenoyl-CoA; tetracosa-6,9,12,15,18,21-all-cis-hexaenoyl-CoA => Hydrogen peroxide + c247_2Z_6Z_9Z_12Z_15Z_18Z_21Zcoa in the peroxisome. acyl-CoA oxidase (n-3,C24:6) (EC 1.3.3.6), encoded by 100689199.
- H2O + c247_2Z_6Z_9Z_12Z_15Z_18Z_21Zcoa <=> 3hoc246_6Z_9Z_12Z_15Z_18Z_21Zcoa in the peroxisome. 3-hydroxyacyl-CoA dehydratase (n-3,C24:6) (EC 4.2.1.17), encoded by 103161104 or 100754698.
- NAD(1-) + 3hoc246_6Z_9Z_12Z_15Z_18Z_21Zcoa => H+ + NADH(2-) + 3oc246_6Z_9Z_12Z_15Z_18Z_21Zcoa in the peroxisome. 3-hydroxyacyl-CoA dehydrogenase (n-3,C24:6) (EC 1.1.1.35), encoded by 103161104 or 100754698.
- CoA + 3oc246_6Z_9Z_12Z_15Z_18Z_21Zcoa => Acetyl-CoA + crvncoa in the peroxisome. acetyl-CoA C-acyltransferase (n-3,C24:6) (EC 2.3.1.16), encoded by (100754813) or (100753943).
- O2 + crvncoa => Hydrogen peroxide + c227_2Z_4Z_7Z_10Z_13Z_16Z_19Zcoa in the peroxisome. acyl-CoA oxidase (n-3,C22:6) (EC 1.3.3.6), encoded by 100689199.
- H2O + c227_2Z_4Z_7Z_10Z_13Z_16Z_19Zcoa <=> 3hoc226_4Z_7Z_10Z_13Z_16Z_19Zcoa in the peroxisome. 3-hydroxyacyl-CoA dehydratase (n-3,C22:6) (EC 4.2.1.17), encoded by 103161104 or 100754698.
- NAD(1-) + 3hoc226_4Z_7Z_10Z_13Z_16Z_19Zcoa => H+ + NADH(2-) + 3oc226_4Z_7Z_10Z_13Z_16Z_19Zcoa in the peroxisome. 3-hydroxyacyl-CoA dehydrogenase (n-3,C22:6) (EC 1.1.1.35), encoded by 103161104 or 100754698.
- CoA + 3oc226_4Z_7Z_10Z_13Z_16Z_19Zcoa => Acetyl-CoA + Timnodonyl-CoA; cis-eicosa-5,8,11,14,17-pentaenoyl CoA in the peroxisome. acetyl-CoA C-acyltransferase (n-3,C22:6) (EC 2.3.1.16), encoded by (100754813) or (100753943).
- O2 + Eicosatetranoyl coenzyme A => Hydrogen peroxide + oecst2ecoa in the peroxisome. acyl-CoA oxidase (n-3,C20:4) (EC 1.3.3.6), encoded by 100689199.
- H2O + oecst2ecoa <=> 3hoecstcoa in the peroxisome. 3-hydroxyacyl-CoA dehydratase (n-3,C20:4) (EC 4.2.1.17), encoded by 103161104 or 100754698.
- NAD(1-) + 3hoecstcoa => H+ + NADH(2-) + 3oecstcoa in the peroxisome. 3-hydroxyacyl-CoA dehydrogenase (n-3,C20:4) (EC 1.1.1.35), encoded by 103161104 or 100754698.
- CoA + 3oecstcoa => Acetyl-CoA + stearidonoyl-CoA in the peroxisome. acetyl-CoA C-acyltransferase (n-3,C20:4) (EC 2.3.1.16), encoded by (100754813) or (100753943).
- O2 + stearidonoyl-CoA => Hydrogen peroxide + c185_2Z_6Z_9Z_12Z_15Zcoa in the peroxisome. acyl-CoA oxidase (n-3,C18:4) (EC 1.3.3.6), encoded by 100689199.
- H2O + c185_2Z_6Z_9Z_12Z_15Zcoa <=> 3hoc184_6Z_9Z_12Z_15Zcoa in the peroxisome. 3-hydroxyacyl-CoA dehydratase (n-3,C18:4) (EC 4.2.1.17), encoded by 103161104 or 100754698.
- NAD(1-) + 3hoc184_6Z_9Z_12Z_15Zcoa => H+ + NADH(2-) + 3oc184_6Z_9Z_12Z_15Zcoa in the peroxisome. 3-hydroxyacyl-CoA dehydrogenase (n-3,C18:4) (EC 1.1.1.35), encoded by 103161104 or 100754698.
- CoA + 3oc184_6Z_9Z_12Z_15Zcoa => Acetyl-CoA + C16:4 fatty acyl-coa, derived from C18:4 in the peroxisome. acetyl-CoA C-acyltransferase (n-3,C18:4) (EC 2.3.1.16), encoded by (100754813) or (100753943).
- O2 + C16:4 fatty acyl-coa, derived from C18:4 => Hydrogen peroxide + c165_2Z_4Z_7Z_10Z_13Zcoa in the peroxisome. acyl-CoA oxidase (n-3,C16:4) (EC 1.3.3.6), encoded by 100689199.
- H2O + stearidonoyl-CoA => H+ + CoA + Stearidonic acid C18:4, n-3 in the peroxisome. peroxisomal acyl-CoA thioesterase (C18:4) (EC 3.1.2.20), encoded by (100761464) or (100772859) or (100773723) or (100753522) or (100753222).